# Biosynthesis of secondary metabolites - Eubacterium eligens (part 1 of 2)
KEGG pathway eel01110
Organism: Eubacterium eligens (Prokaryotes > Bacteria > Clostridia > Lachnospira)
Projected from a reference pathway through KEGG orthologs, so not all of it need apply to this organism.
Class: Pathway map

Valine/isoleucine biosynthesis, pyruvate => valine / 2-oxobutanoate => isoleucine (module M00019, complete in this genome):
Step 1: Pyruvate <=> (S)-2-Acetolactate. (S)-2-Acetolactate + CO2 <=> 2 Pyruvate (R00226, EC 2.2.1.6). Catalysed by acetolactate synthase I/II/III large subunit: EUBELI_00763; acetolactate synthase I/III small subunit: EUBELI_01374.
Step 2: (S)-2-Acetolactate <=> 3-Hydroxy-3-methyl-2-oxobutanoic acid (R05071, EC 1.1.1.86). Catalysed by ketol-acid reductoisomerase: EUBELI_01373.
Step 3: 3-Hydroxy-3-methyl-2-oxobutanoic acid <=> (R)-2,3-Dihydroxy-3-methylbutanoate. (R)-2,3-Dihydroxy-3-methylbutanoate + NADP+ <=> 3-Hydroxy-3-methyl-2-oxobutanoic acid + NADPH + H+ (R04440, EC 1.1.1.86). Catalysed by ketol-acid reductoisomerase: EUBELI_01373.
- Alternative to steps 2-3: (S)-2-Acetolactate => (R)-2,3-Dihydroxy-3-methylbutanoate. (R)-2,3-Dihydroxy-3-methylbutanoate + NADP+ <=> (S)-2-Acetolactate + NADPH + H+ (R04439, EC 1.1.1.86). Catalysed by ketol-acid reductoisomerase: EUBELI_01373.
Step 4: (R)-2,3-Dihydroxy-3-methylbutanoate <=> 3-Methyl-2-oxobutanoic acid. (R)-2,3-Dihydroxy-3-methylbutanoate <=> 3-Methyl-2-oxobutanoic acid + H2O (R04441, EC 4.2.1.9). Catalysed by dihydroxy-acid dehydratase: EUBELI_00762, EUBELI_20203.
Step 5: 3-Methyl-2-oxobutanoic acid <=> L-Valine. L-Valine + 2-Oxoglutarate <=> 3-Methyl-2-oxobutanoic acid + L-Glutamate (R01214, EC 2.6.1.42). Catalysed by branched-chain amino acid aminotransferase: EUBELI_01912.
Step 6: New starting compound: 2-Oxobutanoate <=> (S)-2-Aceto-2-hydroxybutanoate. Pyruvate + 2-Oxobutanoate <=> (S)-2-Aceto-2-hydroxybutanoate + CO2 (R08648, EC 2.2.1.6). Catalysed by acetolactate synthase I/II/III large subunit: EUBELI_00763; acetolactate synthase I/III small subunit: EUBELI_01374.
Step 7: (S)-2-Aceto-2-hydroxybutanoate <=> (R)-3-Hydroxy-3-methyl-2-oxopentanoate (R05069, EC 1.1.1.86). Catalysed by ketol-acid reductoisomerase: EUBELI_01373.
Step 8: (R)-3-Hydroxy-3-methyl-2-oxopentanoate <=> (R)-2,3-Dihydroxy-3-methylpentanoate. (R)-2,3-Dihydroxy-3-methylpentanoate + NADP+ <=> (R)-3-Hydroxy-3-methyl-2-oxopentanoate + NADPH + H+ (R05068, EC 1.1.1.86). Catalysed by ketol-acid reductoisomerase: EUBELI_01373.
Step 9: (R)-2,3-Dihydroxy-3-methylpentanoate <=> (S)-3-Methyl-2-oxopentanoic acid. (R)-2,3-Dihydroxy-3-methylpentanoate <=> (S)-3-Methyl-2-oxopentanoic acid + H2O (R05070, EC 4.2.1.9). Catalysed by dihydroxy-acid dehydratase: EUBELI_00762, EUBELI_20203.
Step 10: (S)-3-Methyl-2-oxopentanoic acid <=> L-Isoleucine. L-Isoleucine + 2-Oxoglutarate <=> (S)-3-Methyl-2-oxopentanoic acid + L-Glutamate (R02199, EC 2.6.1.42). Catalysed by branched-chain amino acid aminotransferase: EUBELI_01912.

Lysine biosynthesis, DAP aminotransferase pathway, aspartate => lysine (module M00527, complete in this genome):
Step 1: L-Aspartate <=> 4-Phospho-L-aspartate. ATP + L-Aspartate <=> ADP + 4-Phospho-L-aspartate (R00480, EC 2.7.2.4). Catalysed by aspartate kinase: EUBELI_00371.
Step 2: 4-Phospho-L-aspartate <=> L-Aspartate 4-semialdehyde. L-Aspartate 4-semialdehyde + Orthophosphate + NADP+ <=> 4-Phospho-L-aspartate + NADPH + H+ (R02291, EC 1.2.1.11). Catalysed by aspartate-semialdehyde dehydrogenase: EUBELI_01248.
Step 3: L-Aspartate 4-semialdehyde <=> (2S,4S)-4-Hydroxy-2,3,4,5-tetrahydrodipicolinate. L-Aspartate 4-semialdehyde + Pyruvate <=> (2S,4S)-4-Hydroxy-2,3,4,5-tetrahydrodipicolinate + H2O (R10147, EC 4.3.3.7). Catalysed by 4-hydroxy-tetrahydrodipicolinate synthase: EUBELI_01589.
Step 4: (2S,4S)-4-Hydroxy-2,3,4,5-tetrahydrodipicolinate <=> 2,3,4,5-Tetrahydrodipicolinate. 2,3,4,5-Tetrahydrodipicolinate + NAD+ + H2O <=> (2S,4S)-4-Hydroxy-2,3,4,5-tetrahydrodipicolinate + NADH + H+ (R04198, EC 1.17.1.8). Catalysed by 4-hydroxy-tetrahydrodipicolinate reductase: EUBELI_01588. Alternatively: 2,3,4,5-Tetrahydrodipicolinate + NADP+ + H2O <=> (2S,4S)-4-Hydroxy-2,3,4,5-tetrahydrodipicolinate + NADPH + H+ (R04199, EC 1.17.1.8). Catalysed by 4-hydroxy-tetrahydrodipicolinate reductase: EUBELI_01588.
Step 5: 2,3,4,5-Tetrahydrodipicolinate <=> LL-2,6-Diaminoheptanedioate. LL-2,6-Diaminoheptanedioate + 2-Oxoglutarate <=> 2,3,4,5-Tetrahydrodipicolinate + L-Glutamate + H2O (R07613, EC 2.6.1.83). Catalysed by LL-diaminopimelate aminotransferase: EUBELI_00672, EUBELI_01253.
Step 6: LL-2,6-Diaminoheptanedioate <=> meso-2,6-Diaminoheptanedioate (R02735, EC 5.1.1.7). Catalysed by diaminopimelate epimerase: EUBELI_00433.
Step 7: meso-2,6-Diaminoheptanedioate <=> L-Lysine. meso-2,6-Diaminoheptanedioate <=> L-Lysine + CO2 (R00451, EC 4.1.1.20). Catalysed by diaminopimelate decarboxylase: EUBELI_00115, EUBELI_00950.

Siroheme biosynthesis, glutamyl-tRNA => siroheme (module M00846, complete in this genome):
Step 1: L-Glutamyl-tRNA(Glu) <=> (S)-4-Amino-5-oxopentanoate. L-Glutamyl-tRNA(Glu) + NADPH + H+ <=> (S)-4-Amino-5-oxopentanoate + tRNA(Glu) + NADP+ (R04109, EC 1.2.1.70). Catalysed by glutamyl-tRNA reductase: EUBELI_00747.
Step 2: (S)-4-Amino-5-oxopentanoate <=> 5-Aminolevulinate. 5-Aminolevulinate <=> (S)-4-Amino-5-oxopentanoate (R02272, EC 5.4.3.8). Catalysed by glutamate-1-semialdehyde 2,1-aminomutase: EUBELI_00746.
Step 3: 5-Aminolevulinate <=> Porphobilinogen. 2 5-Aminolevulinate <=> Porphobilinogen + 2 H2O (R00036, EC 4.2.1.24). Catalysed by porphobilinogen synthase: EUBELI_00745.
Step 4: Porphobilinogen <=> Hydroxymethylbilane. 4 Porphobilinogen + H2O <=> Hydroxymethylbilane + 4 Ammonia (R00084, EC 2.5.1.61). Catalysed by hydroxymethylbilane synthase: EUBELI_00748.
Step 5: Hydroxymethylbilane <=> Uroporphyrinogen III. Hydroxymethylbilane <=> Uroporphyrinogen III + H2O (R03165, EC 4.2.1.75). Catalysed by uroporphyrinogen-III synthase: EUBELI_00749.
Step 6: Uroporphyrinogen III <=> Precorrin 2. 2 S-Adenosyl-L-methionine + Uroporphyrinogen III <=> 2 S-Adenosyl-L-homocysteine + Precorrin 2 (R03194, EC 2.1.1.107). Catalysed by uroporphyrin-III C-methyltransferase / precorrin-2 dehydrogenase / sirohydrochlorin ferrochelatase: EUBELI_00453.
Step 7: Precorrin 2 <=> Sirohydrochlorin. Precorrin 2 + NAD+ <=> Sirohydrochlorin + NADH + H+ (R03947, EC 1.3.1.76). Catalysed by uroporphyrin-III C-methyltransferase / precorrin-2 dehydrogenase / sirohydrochlorin ferrochelatase: EUBELI_00453.
Step 8: Sirohydrochlorin <=> Siroheme. Siroheme + 2 H+ <=> Fe2+ + Sirohydrochlorin (R02864, EC 4.99.1.4). Catalysed by uroporphyrin-III C-methyltransferase / precorrin-2 dehydrogenase / sirohydrochlorin ferrochelatase: EUBELI_00453.

Tryptophan biosynthesis, chorismate => tryptophan (module M00023, complete in this genome):
Step 1: Chorismate <=> Anthranilate. Chorismate + Ammonia <=> Anthranilate + Pyruvate + H2O (R00985, EC 4.1.3.27). Catalysed by anthranilate synthase component I: EUBELI_01306; anthranilate synthase component II: EUBELI_01305. Alternatively: Chorismate + L-Glutamine <=> Anthranilate + Pyruvate + L-Glutamate (R00986, EC 4.1.3.27). Catalysed by anthranilate synthase component I: EUBELI_01306; anthranilate synthase component II: EUBELI_01305.
Step 2: Anthranilate <=> N-(5-Phospho-D-ribosyl)anthranilate. N-(5-Phospho-D-ribosyl)anthranilate + Diphosphate <=> Anthranilate + 5-Phospho-alpha-D-ribose 1-diphosphate (R01073, EC 2.4.2.18). Catalysed by anthranilate phosphoribosyltransferase: EUBELI_01277.
Step 3: N-(5-Phospho-D-ribosyl)anthranilate <=> 1-(2-Carboxyphenylamino)-1-deoxy-D-ribulose 5-phosphate (R03509, EC 5.3.1.24). Catalysed by phosphoribosylanthranilate isomerase: EUBELI_01303.
Step 4: 1-(2-Carboxyphenylamino)-1-deoxy-D-ribulose 5-phosphate <=> Indoleglycerol phosphate. 1-(2-Carboxyphenylamino)-1-deoxy-D-ribulose 5-phosphate <=> Indoleglycerol phosphate + CO2 + H2O (R03508, EC 4.1.1.48). Catalysed by indole-3-glycerol phosphate synthase: EUBELI_01304.
Step 5: Indoleglycerol phosphate <=> L-Tryptophan. L-Serine + Indoleglycerol phosphate <=> L-Tryptophan + D-Glyceraldehyde 3-phosphate + H2O (R02722, EC 4.2.1.20). Catalysed by tryptophan synthase alpha chain: EUBELI_01301; tryptophan synthase beta chain: EUBELI_01302.

Threonine biosynthesis, aspartate => homoserine => threonine (module M00018, complete in this genome):
Step 1: L-Aspartate <=> 4-Phospho-L-aspartate. Reaction R00480 (EUBELI_00371), as in step 1 of module M00527.
Step 2: 4-Phospho-L-aspartate <=> L-Aspartate 4-semialdehyde. Reaction R02291 (EUBELI_01248), as in step 2 of module M00527.
Step 3: L-Aspartate 4-semialdehyde <=> L-Homoserine. L-Homoserine + NAD+ <=> L-Aspartate 4-semialdehyde + NADH + H+ (R01773, EC 1.1.1.3). Catalysed by homoserine dehydrogenase: EUBELI_00370, EUBELI_01437. Alternatively: L-Homoserine + NADP+ <=> L-Aspartate 4-semialdehyde + NADPH + H+ (R01775, EC 1.1.1.3). Catalysed by homoserine dehydrogenase: EUBELI_00370, EUBELI_01437.
Step 4: L-Homoserine <=> O-Phospho-L-homoserine. ATP + L-Homoserine <=> ADP + O-Phospho-L-homoserine (R01771, EC 2.7.1.39). Catalysed by phosphoserine / homoserine phosphotransferase: EUBELI_20125.
Step 5: O-Phospho-L-homoserine <=> L-Threonine. O-Phospho-L-homoserine + H2O <=> L-Threonine + Orthophosphate (R01466, EC 4.2.3.1). Catalysed by threonine synthase: EUBELI_01364.

Leucine biosynthesis, 2-oxoisovalerate => 2-oxoisocaproate (module M00432, complete in this genome):
Step 1: 3-Methyl-2-oxobutanoic acid + Acetyl-CoA <=> alpha-Isopropylmalate. alpha-Isopropylmalate + CoA <=> Acetyl-CoA + 3-Methyl-2-oxobutanoic acid + H2O (R01213, EC 2.3.3.13). Catalysed by 2-isopropylmalate synthase: EUBELI_01226.
Step 2: alpha-Isopropylmalate <=> (2R,3S)-3-Isopropylmalate. alpha-Isopropylmalate <=> 2-Isopropylmaleate + H2O (R03968, EC 4.2.1.33). Catalysed by 3-isopropylmalate/(R)-2-methylmalate dehydratase large subunit: EUBELI_01366, EUBELI_01368; 3-isopropylmalate/(R)-2-methylmalate dehydratase small subunit: EUBELI_01367. Then: (2R,3S)-3-Isopropylmalate <=> 2-Isopropylmaleate + H2O (R04001, EC 4.2.1.33). Catalysed by 3-isopropylmalate/(R)-2-methylmalate dehydratase large subunit: EUBELI_01366, EUBELI_01368; 3-isopropylmalate/(R)-2-methylmalate dehydratase small subunit: EUBELI_01367.
Step 3: (2R,3S)-3-Isopropylmalate => 4-Methyl-2-oxopentanoate. (2R,3S)-3-Isopropylmalate + NAD+ <=> (2S)-2-Isopropyl-3-oxosuccinate + NADH + H+ (R04426, EC 1.1.1.85). Catalysed by 3-isopropylmalate dehydrogenase: EUBELI_00761. Then: 4-Methyl-2-oxopentanoate + CO2 <=> (2S)-2-Isopropyl-3-oxosuccinate (R01652). Non-enzymatic.

dTDP-L-Rha biosynthesis, Glc-1P => dTDP-L-Rha (module M00793, complete in this genome):
Step 1: D-Glucose 1-phosphate <=> dTDP-glucose. dTTP + D-Glucose 1-phosphate <=> Diphosphate + dTDP-glucose (R02328, EC 2.7.7.24). Catalysed by glucose-1-phosphate thymidylyltransferase: EUBELI_00087.
Step 2: dTDP-glucose <=> dTDP-4-oxo-6-deoxy-D-glucose. dTDP-glucose <=> dTDP-4-oxo-6-deoxy-D-glucose + H2O (R06513, EC 4.2.1.46). Catalysed by dTDP-glucose 4,6-dehydratase: EUBELI_00086.
Step 3: dTDP-4-oxo-6-deoxy-D-glucose <=> dTDP-4-dehydro-beta-L-rhamnose (R06514, EC 5.1.3.13). Catalysed by dTDP-4-dehydrorhamnose 3,5-epimerase: EUBELI_00084.
Step 4: dTDP-4-dehydro-beta-L-rhamnose <=> dTDP-L-rhamnose. dTDP-L-rhamnose + NADP+ <=> dTDP-4-dehydro-beta-L-rhamnose + NADPH + H+ (R02777, EC 1.1.1.133). Catalysed by dTDP-4-dehydrorhamnose reductase: EUBELI_00085.

Cysteine biosynthesis, serine => cysteine (module M00021, complete in this genome):
Step 1: L-Serine <=> O-Acetyl-L-serine. L-Serine + Acetyl-CoA <=> O-Acetyl-L-serine + CoA (R00586, EC 2.3.1.30). Catalysed by serine O-acetyltransferase: EUBELI_00489.
Step 2: O-Acetyl-L-serine + Hydrogen sulfide <=> L-Cysteine. O-Acetyl-L-serine + Hydrogen sulfide <=> L-Cysteine + Acetate (R00897, EC 2.5.1.47). Catalysed by cysteine synthase: EUBELI_00048, EUBELI_00752.

Riboflavin biosynthesis, plants and bacteria, GTP => riboflavin/FMN/FAD (module M00125, partly present):
Step 1: GTP <=> 2,5-Diamino-6-(5-phospho-D-ribosylamino)pyrimidin-4(3H)-one. GTP + 4 H2O <=> Formate + 2,5-Diamino-6-(5-phospho-D-ribosylamino)pyrimidin-4(3H)-one + 2 Orthophosphate (R00425, EC 3.5.4.25). Catalysed by 3,4-dihydroxy 2-butanone 4-phosphate synthase / GTP cyclohydrolase II: EUBELI_20112.
Step 2: 2,5-Diamino-6-(5-phospho-D-ribosylamino)pyrimidin-4(3H)-one <=> 5-Amino-6-(5'-phosphoribosylamino)uracil. 2,5-Diamino-6-(5-phospho-D-ribosylamino)pyrimidin-4(3H)-one + H2O <=> 5-Amino-6-(5'-phosphoribosylamino)uracil + Ammonia (R03459, EC 3.5.4.26). Catalysed by diaminohydroxyphosphoribosylaminopyrimidine deaminase / 5-amino-6-(5-phosphoribosylamino)uracil reductase: EUBELI_20114.
Step 3: 5-Amino-6-(5'-phosphoribosylamino)uracil <=> 5-Amino-6-(5'-phospho-D-ribitylamino)uracil. 5-Amino-6-(5'-phospho-D-ribitylamino)uracil + NADP+ <=> 5-Amino-6-(5'-phosphoribosylamino)uracil + NADPH + H+ (R03458, EC 1.1.1.193). Catalysed by diaminohydroxyphosphoribosylaminopyrimidine deaminase / 5-amino-6-(5-phosphoribosylamino)uracil reductase: EUBELI_20114.
Step 4: 5-Amino-6-(5'-phospho-D-ribitylamino)uracil <=> 5-Amino-6-(1-D-ribitylamino)uracil. Reaction R07280. No gene is listed for this step.
Step 5: New starting compound: D-Ribulose 5-phosphate <=> L-3,4-Dihydroxybutan-2-one 4-phosphate. D-Ribulose 5-phosphate <=> L-3,4-Dihydroxybutan-2-one 4-phosphate + Formate (R07281, EC 4.1.99.12). Catalysed by 3,4-dihydroxy 2-butanone 4-phosphate synthase / GTP cyclohydrolase II: EUBELI_20112.
Step 6: 5-Amino-6-(1-D-ribitylamino)uracil + L-3,4-Dihydroxybutan-2-one 4-phosphate <=> 6,7-Dimethyl-8-(D-ribityl)lumazine. 5-Amino-6-(1-D-ribitylamino)uracil + L-3,4-Dihydroxybutan-2-one 4-phosphate <=> 6,7-Dimethyl-8-(D-ribityl)lumazine + 2 H2O + Orthophosphate (R04457, EC 2.5.1.78). Catalysed by 6,7-dimethyl-8-ribityllumazine synthase: EUBELI_20111.
Step 7: 6,7-Dimethyl-8-(D-ribityl)lumazine <=> Riboflavin. 2 6,7-Dimethyl-8-(D-ribityl)lumazine <=> Riboflavin + 5-Amino-6-(1-D-ribitylamino)uracil (R00066, EC 2.5.1.9). Catalysed by riboflavin synthase: EUBELI_20113.
Step 8: Riboflavin <=> FMN. ATP + Riboflavin <=> ADP + FMN (R00549, EC 2.7.1.26). Catalysed by riboflavin kinase / FMN adenylyltransferase: EUBELI_00898.
Step 9: FMN <=> FAD. ATP + FMN <=> Diphosphate + FAD (R00161, EC 2.7.7.2). Catalysed by riboflavin kinase / FMN adenylyltransferase: EUBELI_00898.

Histidine biosynthesis, PRPP => histidine (module M00026, partly present):
Step 1: 5-Phospho-alpha-D-ribose 1-diphosphate <=> 1-(5-Phospho-D-ribosyl)-ATP. 1-(5-Phospho-D-ribosyl)-ATP + Diphosphate <=> ATP + 5-Phospho-alpha-D-ribose 1-diphosphate (R01071, EC 2.4.2.17). Catalysed by ATP phosphoribosyltransferase: EUBELI_01023; ATP phosphoribosyltransferase regulatory subunit: EUBELI_01024.
Step 2: 1-(5-Phospho-D-ribosyl)-ATP <=> Phosphoribosyl-AMP. Reaction R04035. No gene is listed for this step.
Step 3: Phosphoribosyl-AMP <=> 5-(5-Phospho-D-ribosylaminoformimino)-1-(5-phosphoribosyl)-imidazole-4-carboxamide. Reaction R04037. No gene is listed for this step.
Step 4: 5-(5-Phospho-D-ribosylaminoformimino)-1-(5-phosphoribosyl)-imidazole-4-carboxamide <=> N-(5'-Phospho-D-1'-ribulosylformimino)-5-amino-1-(5''-phospho-D-ribosyl)-4-imidazolecarboxamide (R04640, EC 5.3.1.16). Catalysed by phosphoribosylformimino-5-aminoimidazole carboxamide ribotide isomerase: EUBELI_01020.
Step 5: N-(5'-Phospho-D-1'-ribulosylformimino)-5-amino-1-(5''-phospho-D-ribosyl)-4-imidazolecarboxamide <=> D-erythro-1-(Imidazol-4-yl)glycerol 3-phosphate. N-(5'-Phospho-D-1'-ribulosylformimino)-5-amino-1-(5''-phospho-D-ribosyl)-4-imidazolecarboxamide + L-Glutamine <=> D-erythro-1-(Imidazol-4-yl)glycerol 3-phosphate + 1-(5'-Phosphoribosyl)-5-amino-4-imidazolecarboxamide + L-Glutamate (R04558, EC 4.3.2.10). Catalysed by imidazole glycerol-phosphate synthase subunit HisF: EUBELI_00886; imidazole glycerol-phosphate synthase subunit HisH: EUBELI_00885.
Step 6: D-erythro-1-(Imidazol-4-yl)glycerol 3-phosphate <=> 3-(Imidazol-4-yl)-2-oxopropyl phosphate. D-erythro-1-(Imidazol-4-yl)glycerol 3-phosphate <=> 3-(Imidazol-4-yl)-2-oxopropyl phosphate + H2O (R03457, EC 4.2.1.19). Catalysed by imidazoleglycerol-phosphate dehydratase: EUBELI_01021.
Step 7: 3-(Imidazol-4-yl)-2-oxopropyl phosphate <=> L-Histidinol phosphate. L-Histidinol phosphate + 2-Oxoglutarate <=> 3-(Imidazol-4-yl)-2-oxopropyl phosphate + L-Glutamate (R03243, EC 2.6.1.9). Catalysed by histidinol-phosphate aminotransferase: EUBELI_00629.
Step 8: L-Histidinol phosphate <=> L-Histidinol. L-Histidinol phosphate + H2O <=> L-Histidinol + Orthophosphate (R03013, EC 3.1.3.15). Catalysed by histidinol-phosphatase (PHP family): EUBELI_01192.
Step 9: L-Histidinol <=> L-Histidinal. L-Histidinol + NAD+ <=> L-Histidinal + NADH + H+ (R03012, EC 1.1.1.23). Catalysed by histidinol dehydrogenase: EUBELI_01022.
Step 10: L-Histidinal <=> L-Histidine. L-Histidinal + H2O + NAD+ <=> L-Histidine + NADH + H+ (R01163, EC 1.1.1.23). Catalysed by histidinol dehydrogenase: EUBELI_01022.

C5 isoprenoid biosynthesis, non-mevalonate pathway (module M00096, partly present):
Step 1: D-Glyceraldehyde 3-phosphate + Pyruvate <=> 1-Deoxy-D-xylulose 5-phosphate. Pyruvate + D-Glyceraldehyde 3-phosphate <=> 1-Deoxy-D-xylulose 5-phosphate + CO2 (R05636, EC 2.2.1.7). Catalysed by 1-deoxy-D-xylulose-5-phosphate synthase: EUBELI_00536, EUBELI_01084.
Step 2: 1-Deoxy-D-xylulose 5-phosphate <=> 2-C-Methyl-D-erythritol 4-phosphate. 2-C-Methyl-D-erythritol 4-phosphate + NADP+ <=> 1-Deoxy-D-xylulose 5-phosphate + NADPH + H+ (R05688, EC 1.1.1.267). Catalysed by 1-deoxy-D-xylulose-5-phosphate reductoisomerase: EUBELI_00852.
Step 3: 2-C-Methyl-D-erythritol 4-phosphate <=> 4-(Cytidine 5'-diphospho)-2-C-methyl-D-erythritol. 2-C-Methyl-D-erythritol 4-phosphate + CTP <=> 4-(Cytidine 5'-diphospho)-2-C-methyl-D-erythritol + Diphosphate (R05633, EC 2.7.7.60). Catalysed by 2-C-methyl-D-erythritol 4-phosphate cytidylyltransferase: EUBELI_00381.
Step 4: 4-(Cytidine 5'-diphospho)-2-C-methyl-D-erythritol <=> 2-Phospho-4-(cytidine 5'-diphospho)-2-C-methyl-D-erythritol. 4-(Cytidine 5'-diphospho)-2-C-methyl-D-erythritol + ATP <=> 2-Phospho-4-(cytidine 5'-diphospho)-2-C-methyl-D-erythritol + ADP (R05634, EC 2.7.1.148). Catalysed by 4-diphosphocytidyl-2-C-methyl-D-erythritol kinase: EUBELI_00159.
Step 5: 2-Phospho-4-(cytidine 5'-diphospho)-2-C-methyl-D-erythritol <=> 2-C-Methyl-D-erythritol 2,4-cyclodiphosphate. 2-Phospho-4-(cytidine 5'-diphospho)-2-C-methyl-D-erythritol <=> 2-C-Methyl-D-erythritol 2,4-cyclodiphosphate + CMP (R05637, EC 4.6.1.12). Catalysed by 2-C-methyl-D-erythritol 2,4-cyclodiphosphate synthase: EUBELI_00488.
Step 6: 2-C-Methyl-D-erythritol 2,4-cyclodiphosphate <=> 1-Hydroxy-2-methyl-2-butenyl 4-diphosphate. 2-C-Methyl-D-erythritol 2,4-cyclodiphosphate + 2 Reduced ferredoxin <=> 1-Hydroxy-2-methyl-2-butenyl 4-diphosphate + H2O + 2 Oxidized ferredoxin (R08689, EC 1.17.7.1). Catalysed by (E)-4-hydroxy-3-methylbut-2-enyl-diphosphate synthase: EUBELI_00854. Alternatively: 1-Hydroxy-2-methyl-2-butenyl 4-diphosphate + H2O + Oxidized flavodoxin <=> 2-C-Methyl-D-erythritol 2,4-cyclodiphosphate + Reduced flavodoxin (R10859, EC 1.17.7.3). Catalysed by (E)-4-hydroxy-3-methylbut-2-enyl-diphosphate synthase: EUBELI_00854.
Step 7: 1-Hydroxy-2-methyl-2-butenyl 4-diphosphate <=> Isopentenyl diphosphate. 1-Hydroxy-2-methyl-2-butenyl 4-diphosphate + 2 Reduced ferredoxin + 2 H+ <=> Isopentenyl diphosphate + 2 Oxidized ferredoxin + H2O (R05884, EC 1.17.7.4). Catalysed by 4-hydroxy-3-methylbut-2-en-1-yl diphosphate reductase: EUBELI_00929.
Step 8: Isopentenyl diphosphate <=> Dimethylallyl diphosphate. Reaction R01123. No gene is listed for this step.

Shikimate pathway, phosphoenolpyruvate + erythrose-4P => chorismate (module M00022, partly present):
Step 1: Phosphoenolpyruvate + D-Erythrose 4-phosphate <=> 2-Dehydro-3-deoxy-D-arabino-heptonate 7-phosphate. Phosphoenolpyruvate + D-Erythrose 4-phosphate + H2O <=> 2-Dehydro-3-deoxy-D-arabino-heptonate 7-phosphate + Orthophosphate (R01826, EC 2.5.1.54). Catalysed by 3-deoxy-7-phosphoheptulonate synthase: EUBELI_01114.
Step 2: 2-Dehydro-3-deoxy-D-arabino-heptonate 7-phosphate <=> 3-Dehydroquinate. 2-Dehydro-3-deoxy-D-arabino-heptonate 7-phosphate <=> 3-Dehydroquinate + Orthophosphate (R03083, EC 4.2.3.4). Catalysed by 3-dehydroquinate synthase: EUBELI_01151.
Step 3: 3-Dehydroquinate <=> 3-Dehydroshikimate. 3-Dehydroquinate <=> 3-Dehydroshikimate + H2O (R03084, EC 4.2.1.10). Catalysed by 3-dehydroquinate dehydratase II: EUBELI_01325.
Step 4: 3-Dehydroshikimate <=> Shikimate. Reaction R02413. No gene is listed for this step.
Step 5: Shikimate <=> Shikimate 3-phosphate. ATP + Shikimate <=> ADP + Shikimate 3-phosphate (R02412, EC 2.7.1.71). Catalysed by shikimate kinase: EUBELI_00502, EUBELI_01326.
Step 6: Shikimate 3-phosphate <=> 5-O-(1-Carboxyvinyl)-3-phosphoshikimate. Phosphoenolpyruvate + Shikimate 3-phosphate <=> Orthophosphate + 5-O-(1-Carboxyvinyl)-3-phosphoshikimate (R03460, EC 2.5.1.19). Catalysed by 3-phosphoshikimate 1-carboxyvinyltransferase: EUBELI_00357.
Step 7: 5-O-(1-Carboxyvinyl)-3-phosphoshikimate <=> Chorismate. 5-O-(1-Carboxyvinyl)-3-phosphoshikimate <=> Chorismate + Orthophosphate (R01714, EC 4.2.3.5). Catalysed by chorismate synthase: EUBELI_00758.

Ornithine-ammonia cycle (module M00978, partly present):
Step 1: Ammonia <=> L-Glutamine. ATP + L-Glutamate + Ammonia <=> ADP + Orthophosphate + L-Glutamine (R00253, EC 6.3.1.2). Catalysed by glutamine synthetase: EUBELI_00431, EUBELI_01835.
Step 2: L-Glutamine <=> Carbamoyl phosphate. 2 ATP + L-Glutamine + HCO3- + H2O <=> 2 ADP + Orthophosphate + L-Glutamate + Carbamoyl phosphate (R00575, EC 6.3.5.5). Catalysed by carbamoyl-phosphate synthase large subunit: EUBELI_20410; carbamoyl-phosphate synthase small subunit: EUBELI_20411.
Step 3: Carbamoyl phosphate <=> L-Citrulline. Carbamoyl phosphate + L-Ornithine <=> Orthophosphate + L-Citrulline (R01398, EC 2.1.3.3). Catalysed by ornithine carbamoyltransferase: EUBELI_01677.
Step 4: L-Citrulline <=> N-(L-Arginino)succinate. ATP + L-Citrulline + L-Aspartate <=> AMP + Diphosphate + N-(L-Arginino)succinate (R01954, EC 6.3.4.5). Catalysed by argininosuccinate synthase: EUBELI_00592.
Step 5: N-(L-Arginino)succinate <=> L-Arginine. N-(L-Arginino)succinate <=> Fumarate + L-Arginine (R01086, EC 4.3.2.1). Catalysed by argininosuccinate lyase: EUBELI_01217.
Step 6: L-Arginine <=> CO2 + Ammonia. Reaction R13308. No gene is listed for this step.

Trehalose biosynthesis, D-glucose-1P => trehalose (module M00565, partly present):
Step 1: D-Glucose 1-phosphate <=> ADP-glucose. ATP + D-Glucose 1-phosphate <=> Diphosphate + ADP-glucose (R00948, EC 2.7.7.27). Catalysed by glucose-1-phosphate adenylyltransferase: EUBELI_01917, EUBELI_01918.
Step 2: ADP-glucose <=> Amylose. ADP-glucose + Amylose <=> ADP + Amylose (R02421, EC 2.4.1.21). Catalysed by starch synthase: EUBELI_01075.
Step 3: Amylose <=> Starch (R02110, EC 2.4.1.18). Catalysed by 1,4-alpha-glucan branching enzyme: EUBELI_00768, EUBELI_02045.
Step 4: Starch <=> Maltodextrin. Starch + n H2O <=> (n+1) Maltodextrin (R11261, EC 3.2.1.68). Catalysed by isoamylase: EUBELI_01311.
Step 5: Maltodextrin <=> 1-alpha-D-[(1->4)-alpha-D-Glucosyl](n-1)-alpha-D-glucopyranoside. Reaction R01824. No gene is listed for this step.
Step 6: 1-alpha-D-[(1->4)-alpha-D-Glucosyl](n-1)-alpha-D-glucopyranoside <=> alpha,alpha-Trehalose. Reaction R11256. No gene is listed for this step.

Phenylalanine biosynthesis, chorismate => phenylpyruvate => phenylalanine (module M00024, partly present):
Step 1: Chorismate <=> Prephenate (R01715, EC 5.4.99.5). Catalysed by chorismate mutase: EUBELI_00369; chorismate mutase / prephenate dehydratase: EUBELI_20426.
Step 2: Prephenate <=> Phenylpyruvate. Prephenate <=> Phenylpyruvate + H2O + CO2 (R01373, EC 4.2.1.51). Catalysed by chorismate mutase / prephenate dehydratase: EUBELI_20426.
Step 3: Phenylpyruvate <=> L-Phenylalanine. L-Phenylalanine + 2-Oxoglutarate <=> Phenylpyruvate + L-Glutamate (R00694, EC 2.6.1.1, 2.6.1.9). Catalysed by histidinol-phosphate aminotransferase: EUBELI_00629; aspartate aminotransferase: EUBELI_00628.

C10-C20 isoprenoid biosynthesis, bacteria (module M00364, partly present):
Step 1: Dimethylallyl diphosphate + Isopentenyl diphosphate <=> Geranyl diphosphate. Dimethylallyl diphosphate + Isopentenyl diphosphate <=> Diphosphate + Geranyl diphosphate (R01658, EC 2.5.1.1). Catalysed by geranylgeranyl diphosphate synthase, type II: EUBELI_01085.
Step 2: Geranyl diphosphate + Isopentenyl diphosphate <=> trans,trans-Farnesyl diphosphate. Geranyl diphosphate + Isopentenyl diphosphate <=> Diphosphate + trans,trans-Farnesyl diphosphate (R02003, EC 2.5.1.10). Catalysed by geranylgeranyl diphosphate synthase, type II: EUBELI_01085.
Step 3: trans,trans-Farnesyl diphosphate + Isopentenyl diphosphate <=> Geranylgeranyl diphosphate. trans,trans-Farnesyl diphosphate + Isopentenyl diphosphate <=> Diphosphate + Geranylgeranyl diphosphate (R02061, EC 2.5.1.29). Catalysed by geranylgeranyl diphosphate synthase, type II: EUBELI_01085.

Further reactions:
- 2-Phosphoglycolate <=> Glycolate. 2-Phosphoglycolate + H2O <=> Glycolate + Orthophosphate (R01334, EC 3.1.3.18). Catalysed by phosphoglycolate phosphatase: EUBELI_00440, EUBELI_01286, EUBELI_01309.
- Glyoxylate + L-Glutamate <=> 2-Oxoglutarate + Glycine. Glycine + 2-Oxoglutarate <=> Glyoxylate + L-Glutamate (R00372, EC 2.6.1.-). Catalysed by 2-aminoadipate transaminase: EUBELI_00180.
- Glycine <=> L-Serine. 5,10-Methylenetetrahydrofolate + Glycine + H2O <=> Tetrahydrofolate + L-Serine (R00945, EC 2.1.2.1). Catalysed by glycine hydroxymethyltransferase: EUBELI_00581.
- D-Fructose 6-phosphate <=> D-Mannose 6-phosphate. D-Mannose 6-phosphate <=> D-Fructose 6-phosphate (R00772, EC 5.3.1.8). Catalysed by mannose-6-phosphate isomerase: EUBELI_20479.
- D-Mannose 1-phosphate <=> GDP-mannose. GTP + D-Mannose 1-phosphate <=> Diphosphate + GDP-mannose (R00885, EC 2.7.7.13). Catalysed by mannose-1-phosphate guanylyltransferase: EUBELI_00097, EUBELI_00149.
- Anthraniloyl-CoA <=> 2-Methylquinolin-4-ol. Anthraniloyl-CoA + 2 Malonyl-CoA <=> 2-Methylquinolin-4-ol + 3 CO2 + 3 CoA (R12049, EC 2.3.1.-). Catalysed by acyl carrier protein: EUBELI_01060, EUBELI_01728, EUBELI_20282, EUBELI_20327.
- Indoleglycerol phosphate <=> Indole. Indoleglycerol phosphate <=> Indole + D-Glyceraldehyde 3-phosphate (R02340, EC 4.2.1.20). Catalysed by tryptophan synthase alpha chain: EUBELI_01301; tryptophan synthase beta chain: EUBELI_01302.
- L-Methionine <=> S-Adenosyl-L-methionine. Orthophosphate + Diphosphate + S-Adenosyl-L-methionine <=> ATP + L-Methionine + H2O (R00177, EC 2.5.1.6). Catalysed by S-adenosylmethionine synthetase: EUBELI_00171.
- Acetyl-CoA + Oxaloacetate <=> Citrate. Citrate + CoA <=> Acetyl-CoA + H2O + Oxaloacetate (R00351, EC 2.3.3.1, 2.3.3.5). Catalysed by citrate synthase: EUBELI_00356, EUBELI_20588, EUBELI_20659.
- Citrate <=> cis-Aconitate. Citrate <=> cis-Aconitate + H2O (R01325, EC 4.2.1.3). Catalysed by aconitate hydratase: EUBELI_01974.
- cis-Aconitate <=> Isocitrate. Isocitrate <=> cis-Aconitate + H2O (R01900, EC 4.2.1.3). Catalysed by aconitate hydratase: EUBELI_01974.
- 2-Dehydropantoate <=> (R)-Pantoate. (R)-Pantoate + NADP+ <=> 2-Dehydropantoate + NADPH + H+ (R02472, EC 1.1.1.169). Catalysed by 2-dehydropantoate 2-reductase: EUBELI_01467.
- L-Arogenate <=> L-Phenylalanine. L-Arogenate <=> L-Phenylalanine + H2O + CO2 (R00691, EC 4.2.1.51). Catalysed by chorismate mutase / prephenate dehydratase: EUBELI_20426.
